iPAE1146 (gregmedlock/psy_recon): Methionine metabolism
Organism: Pseudomonas aeruginosa PAO1
7 reactions and 7 genes.

- Acetyl-CoA + L-Homoserine => CoA + O-Acetyl-L-homoserine in the cytoplasm. Acetyl-CoA:L-homoserine O-acetyltransferase (EC 2.3.1.31), encoded by metX [PA0390].
- H2O + Cystathionine => Pyruvate + NH3 + Homocysteine in the cytoplasm. cystathionine b-lyase reversible (EC 4.4.1.8), encoded by PA0400.
- H2O + S-Adenosyl-homocysteine <=> Adenosine + Homocysteine in the cytoplasm. adenosylhomocysteinase (EC 3.3.1.1), encoded by sahH [PA0432].
- Homocysteine + 5-Methyltetrahydropteroyltri-L-glutamate <=> L-Methionine + Tetrahydropteroyltri-L-glutamate in the cytoplasm. 5-methyltetrahydropteroyltriglutamate-homocysteine S-methyltransferase (EC 2.1.1.14), encoded by metE [PA1927].
- H2O + ATP + L-Methionine => Phosphate + S-Adenosyl-L-methionine + PPi in the cytoplasm. methionine adenosyltransferase (EC 2.5.1.6), encoded by metK [PA0546].
- H+ + S-Adenosyl-L-methionine => CO2 + S-Adenosylmethioninamine in the cytoplasm. Adenosylmethionine decarboxylase (EC 4.1.1.50), encoded by speD [PA0654].
- H2O + trdox + L-Methionine <=> trdrd + L-Methionine S-oxide in the cytoplasm. L-methionine-S-oxide reductase (trdrd) (EC 1.8.4.13, 1.8.4.14), encoded by msrA [PA5018].

Genes: metX, PA0400, sahH, metK, speD, metE, msrA